One subsystem of AGORA2 Helicobacter pylori HLJHP271, a genome-scale metabolic model of Helicobacter pylori HLJHP271, version 2.01: 13 reactions and 18 genes.
Reactions are grouped by the subsystem they have in other AGORA2 strains.

1. Lysine biosynthesis AAA pathway 2/AcetylCoA to Lysine
   N2-Acetyl-L-aminoadipyl-delta-phosphate + NADPH -> N2-Acetyl-L-aminoadipate semialdehyde + NADP+ + phosphate  (cytoplasm)
   Genes: B443_RS0107235 or WP_017283294.1

2. N2-(D-1-carboxylethyl)-L-lysine:NADP+ oxidoreductase (L-lysine-forming)
   H2O + Lysopine + NADP+ <-> H+ + L-lysine + NADPH + Pyruvate  (cytoplasm)
   Genes: WP_000404541.1 or B443_RS0107065

3. lysine decarboxylase, EC 4.1.1.18
   H+ + L-lysine -> 1,5-Diaminopentane + CO2  (cytoplasm)
   Genes: WP_017283182.1 or B443_RS0106380

4. 4-hydroxy-tetrahydrodipicolinate synthase
   L-Aspartate 4-semialdehyde + Pyruvate <-> 4-hydroxy-tetrahydrodipicolinate + H2O + H+  (cytoplasm)
   Genes: 1214222.3.549.peg

5. 4-hydroxy-tetrahydrodipicolinate reductase
   4-hydroxy-tetrahydrodipicolinate + H+ + NADH <-> H2O + NAD+ + 2,3,4,5-Tetrahydrodipicolinate  (cytoplasm)
   Genes: 1214222.3.490.peg

6. tetrahydrodipicolinate succinylase, EC 2.3.1.117
   H2O + Succinyl-CoA + 2,3,4,5-Tetrahydrodipicolinate -> CoA + N-Succinyl-2-L-amino-6-oxoheptanedioate  (cytoplasm)
   Genes: 1214222.3.368.peg

7. succinyldiaminopimelate transaminase, EC 2.6.1.17
   2-Oxoglutarate + N-Succinyl-LL-2,6-diaminoheptanedioate <-> L-glutamate + N-Succinyl-2-L-amino-6-oxoheptanedioate  (cytoplasm)
   Genes: 1214222.3.370_9.peg

8. N6-(L-1,3-Dicarboxypropyl)-L-lysine:NAD+ oxidoreductase
   H2O + NAD+ + L-saccharopinate(1-) <-> L-allysine + L-glutamate + H+ + NADH  (cytoplasm)
   Genes: WP_017283092.1

9. N-acetyl-L,L-diaminopimelate deacetylase, EC 3.5.1.47
   H2O + N6-Acetyl-LL-2,6-diaminoheptanedioate <-> LL-2,6-Diaminoheptanedioate + Acetate  (cytoplasm)
   Genes: 1214222.3.428_17.peg

10. diaminopimelate epimerase, EC 5.1.1.7
   LL-2,6-Diaminoheptanedioate <-> meso-2,6-Diaminoheptanedioate  (cytoplasm)
   Genes: B443_RS0102190 or WP_017282574.1

11. diaminopimelate decarboxylase, EC 4.1.1.20
   meso-2,6-Diaminoheptanedioate + H+ -> CO2 + L-lysine  (cytoplasm)
   Genes: 1214222.3.1125_21.peg or 1214222.3.553_21.peg

12. succinyl-diaminopimelate desuccinylase, EC 3.5.1.18
   H2O + N-Succinyl-LL-2,6-diaminoheptanedioate -> LL-2,6-Diaminoheptanedioate + Succinate  (cytoplasm)
   Genes: 1214222.3.774.peg

13. rxn01421
   2-oxoadipate(2-) + NAD+ + Ammonium <-> 2-aminomuconate(2-) + H2O + H+ + NADH  (cytoplasm)
   Genes: WP_017282950.1

Subsystem: Lysine metabolism